# Cardiolipin Biosynthesis CL(10:0/15:0/i-19:0/i-22:0) (SMP0178098)

Organism: Homo sapiens
Category: Metabolite Pathway / Metabolic

## Summary
Cardiolipin (CL) is an important component of the inner mitochondrial membrane where it constitutes about 20% of the total lipid composition. It is essential for the optimal function of numerous enzymes that are involved in mitochondrial energy metabolism (Wikipedia). Cardiolipin biosynthesis occurs mainly in the mitochondria, but there also exists an alternative synthesis route for CDP-diacylglycerol that takes place in the endoplasmic reticulum. This second route may supplement this pathway. All membrane-localized enzymes are coloured dark green in the image. First, dihydroxyacetone phosphate (or glycerone phosphate) from glycolysis is used by the cytosolic enzyme glycerol-3-phosphate dehydrogenase [NAD(+)] to synthesize sn-glycerol 3-phosphate. Second, the mitochondrial outer membrane enzyme glycerol-3-phosphate acyltransferase esterifies an acyl-group to the sn-1 position of sn-glycerol 3-phosphate to form 1-acyl-sn-glycerol 3-phosphate (lysophosphatidic acid or LPA). Third, the enzyme 1-acyl-sn-glycerol-3-phosphate acyltransferase converts LPA into phosphatidic acid (PA or 1,2-diacyl-sn-glycerol 3-phosphate) by esterifying an acyl-group to the sn-2 position of the glycerol backbone. PA is then transferred to the inner mitochondrial membrane to continue cardiolipin synthesis. Fourth, magnesium-dependent phosphatidate cytidylyltransferase catalyzes the conversion of PA into CDP-diacylglycerol. Fifth, CDP-diacylglycerol--glycerol-3-phosphate 3-phosphatidyltransferase synthesizes phosphatidylglycerophosphate (PGP). Sixth, phosphatidylglycerophosphatase and protein-tyrosine phosphatase dephosphorylates PGP to form phosphatidylglycerol (PG). Last, cardiolipin synthase catalyzes the synthesis of cardiolipin by transferring a phosphatidyl group from a second CDP-diacylglycerol to PG. It requires a divalent metal cation cofactor.

## References
PMID 16678169, PMID 21173190, PMID 22409430, PMID 16460752, PMID 24549054, PMID 7772607, PMID 14702039, PMID 17974005